One subsystem of Model Exported from COBRA Toolbox (duartetorreserick/Genome-scale_metabolic_reconstruction), a genome-scale metabolic model of an organism or community that the file does not name: 8 reactions and 44 genes.
The model file names no subsystems; reactions are grouped by the subsystem or pathway that their identifiers have in BiGG, VMH, KEGG or MetaCyc, so a group may be only a fragment of its pathway.

1. ATP:D-glucose 6-phosphotransferase, EC 2.7.1.1, 2.7.1.2
   ATP + D-glucopyranose => H+ + ADP + D-glucopyranose 6-phosphate  (cytosol)
   Genes: G_PHVUL.003G231300 [PHVUL.003G231300] or G_PHVUL.011G023700 [PHVUL.011G023700] or G_PHVUL.001G007000 [PHVUL.001G007000] or G_PHVUL.002G034000 [PHVUL.002G034000]

2. beta-D-Glucose 6-phosphate ketol-isomerase, EC 5.3.1.9
   D-glucopyranose 6-phosphate <=> beta-D-fructofuranose 6-phosphate  (cytosol)
   Genes: G_PHVUL.009G057500 [PHVUL.009G057500] or G_PHVUL.009G143550 [PHVUL.009G143550] or G_PHVUL.008G180200 [PHVUL.008G180200] or G_PHVUL.004G023500 [PHVUL.004G023500]

3. ATP:pyruvate O2-phosphotransferase, EC 2.7.1.40
   H+ + ADP + phosphoenolpyruvate => ATP + pyruvate  (cytosol)
   Genes: G_PHVUL.010G076400 [PHVUL.010G076400] or G_PHVUL.004G000800 [PHVUL.004G000800] or G_PHVUL.004G078400 [PHVUL.004G078400] or G_PHVUL.004G101700 [PHVUL.004G101700] or G_PHVUL.007G047600 [PHVUL.007G047600] or G_PHVUL.007G110900 [PHVUL.007G110900] or G_PHVUL.007G077700 [PHVUL.007G077700] or G_PHVUL.007G224500 [PHVUL.007G224500] or G_PHVUL.007G106100 [PHVUL.007G106100] or G_PHVUL.007G244900 [PHVUL.007G244900] or G_PHVUL.001G185200 [PHVUL.001G185200] or G_PHVUL.002G005600 [PHVUL.002G005600] or G_PHVUL.002G101300 [PHVUL.002G101300]

4. 2-Phospho-D-glycerate 2,3-phosphomutase, EC 5.4.2.11
   2-phospho-D-glycerate <=> 3-phospho-D-glycerate  (cytosol)
   Genes: G_PHVUL.002G261600 [PHVUL.002G261600] or G_PHVUL.007G182800 [PHVUL.007G182800] or G_PHVUL.004G070300 [PHVUL.004G070300] or G_PHVUL.008G171600 [PHVUL.008G171600] or G_PHVUL.009G029000 [PHVUL.009G029000]

5. ATP:3-phospho-D-glycerate 1-phosphotransferase, EC 2.7.2.3
   ATP + 3-phospho-D-glycerate <=> ADP + 3-phospho-D-glyceroyl-phosphate  (cytosol)
   Genes: G_PHVUL.005G050800 [PHVUL.005G050800] or G_PHVUL.005G050700 [PHVUL.005G050700] or G_PHVUL.004G065300 [PHVUL.004G065300]

6. D-Glyceraldehyde-3-phosphate:NAD+ oxidoreductase(phosphorylating), EC 1.2.1.12
   phosphate + NAD+ + D-glyceraldehyde 3-phosphate <=> H+ + NADH + 3-phospho-D-glyceroyl-phosphate  (cytosol)
   Genes: G_PHVUL.009G168500 [PHVUL.009G168500] or G_PHVUL.009G168400 [PHVUL.009G168400] or G_PHVUL.005G059200 [PHVUL.005G059200] or G_PHVUL.004G057600 [PHVUL.004G057600] or G_PHVUL.004G057700 [PHVUL.004G057700] or G_PHVUL.001G098100 [PHVUL.001G098100] or G_PHVUL.001G259000 [PHVUL.001G259000]

7. 1,6-Diphosphofructose aldolase, EC 4.1.2.13
   beta-D-fructose 1,6-bisphosphate <=> glycerone phosphate + D-glyceraldehyde 3-phosphate  (cytosol)
   Genes: G_PHVUL.009G003100 [PHVUL.009G003100] or G_PHVUL.011G039100 [PHVUL.011G039100] or G_PHVUL.008G189200 [PHVUL.008G189200] or G_PHVUL.008G282000 [PHVUL.008G282000] or G_PHVUL.007G033800 [PHVUL.007G033800] or G_PHVUL.007G222900 [PHVUL.007G222900]

8. D-Glyceraldehyde-3-phosphate ketol-isomerase, EC 5.3.1.1
   D-glyceraldehyde 3-phosphate <=> glycerone phosphate  (cytosol)
   Genes: G_PHVUL.001G181000 [PHVUL.001G181000] or G_PHVUL.L005643 [PHVUL.L005643]

Subsystem: homolactic fermentation